One subsystem of AGORA2 Alistipes indistinctus ERR2221377, a genome-scale metabolic model of Alistipes indistinctus ERR2221377, version 2.01: 20 reactions and 10 genes.

reaction | equation | compartment | EC | gene rule | PMID
(R)-2,3-Dihydroxy-3-methylpentanoate:NADP+ oxidoreductase | (R)-2,3-Dihydroxy-3-methylpentanoate + Nicotinamide adenine dinucleotide phosphate ⇌ (R)-3-Hydroxy-3-methyl-2-oxopentanoate + proton + Nicotinamide adenine dinucleotide phosphate - reduced | cytosol | 1.1.1.86 | ERR2221377.contigs.RAST.CDS.247 | -
(S)-2-Aceto-2-hydroxybutanoate isomerase | (S)-2-Aceto-2-hydroxybutanoate ⇌ (R)-3-Hydroxy-3-methyl-2-oxopentanoate | cytosol | 1.1.1.86, 5.4.99.3 | ERR2221377.contigs.RAST.CDS.247 | -
dihydroxy-acid dehydratase (2,3-dihydroxy-3-methylbutanoate) | (R)-2,3-Dihydroxy-3-methylbutanoate → 3-methyl-2-oxobutanoate + Water | cytosol | 4.2.1.9 | ERR2221377.contigs.RAST.CDS.251 | -
3-methyl-2-oxobutanoate synthase | 3-Carboxy-3-hydroxy-4-methylpentanoate + Coenzyme A + proton ⇌ 3-methyl-2-oxobutanoate + Acetyl-CoA + Water | cytosol | 2.3.3.13, 4.1.3.12 | ERR2221377.contigs.RAST.CDS.1846 | -
Valine Transaminase | 2-Oxoglutarate + L-valine ⇌ 3-methyl-2-oxobutanoate + L-glutamate | cytosol | 2.6.1.42, 2.6.1.6 | ERR2221377.contigs.RAST.CDS.68 | -
Isoleucine Transaminase | 2-Oxoglutarate + L-isoleucine ⇌ 3-methyl-2-oxopentanoate + L-glutamate | cytosol | 2.6.1.42 | ERR2221377.contigs.RAST.CDS.68 | -
2-oxoisovalerate dehydrogenase (acylating; 3-methyl-2-oxopentanoate) | 3-methyl-2-oxopentanoate + Coenzyme A + Nicotinamide adenine dinucleotide → 2-methylbutanoyl-CoA(4-) + Carbon dioxide + Nicotinamide adenine dinucleotide - reduced | cytosol | 1.2.1.25 | - | -
Leucine Transaminase | 2-Oxoglutarate + L-leucine ⇌ 4-methyl-2-oxopentanoate + L-glutamate | cytosol | 2.6.1.42, 2.6.1.6, 2.6.1.67 | ERR2221377.contigs.RAST.CDS.68 | -
2-oxoisovalerate dehydrogenase (acylating; 4-methyl-2-oxopentaoate) | 4-methyl-2-oxopentanoate + Coenzyme A + Nicotinamide adenine dinucleotide ⇌ Carbon dioxide + Isovaleryl-CoA + Nicotinamide adenine dinucleotide - reduced | cytosol | 1.2.1.25 | - | -
Dihydroxy-acid dehydratase (2,3-dihydroxy-3-methylpentanoate) | (R)-2,3-Dihydroxy-3-methylpentanoate → 3-methyl-2-oxopentanoate + Water | cytosol | 4.2.1.9 | ERR2221377.contigs.RAST.CDS.251 | -
3-isopropylmalate dehydrogenase (EC 1.1.1.85) | 3-Carboxy-2-hydroxy-4-methylpentanoate + Nicotinamide adenine dinucleotide ⇌ 3-Carboxy-4-methyl-2-oxopentanoate + proton + Nicotinamide adenine dinucleotide - reduced | cytosol | 1.1.1.85 | ERR2221377.contigs.RAST.CDS.262 | -
3-isopropylmalate dehydratase | 3-Carboxy-2-hydroxy-4-methylpentanoate ⇌ 2-Isopropylmaleate + Water | cytosol | 4.2.1.33 | ERR2221377.contigs.RAST.CDS.1848 or ERR2221377.contigs.RAST.CDS.1847 or (ERR2221377.contigs.RAST.CDS.1848 and ERR2221377.contigs.RAST.CDS.1847) | -
2-isopropylmalate hydratase | 2-Isopropylmaleate + Water ⇌ 3-Carboxy-3-hydroxy-4-methylpentanoate | cytosol | 4.2.1.33 | ERR2221377.contigs.RAST.CDS.1848 or ERR2221377.contigs.RAST.CDS.1847 or (ERR2221377.contigs.RAST.CDS.1847 and ERR2221377.contigs.RAST.CDS.1848) | -
ketol-acid reductoisomerase (2,3-dihydroxy-3-methylbutanoate) | (R)-2,3-Dihydroxy-3-methylbutanoate + Nicotinamide adenine dinucleotide phosphate ⇌ (S)-2-Acetolactate + proton + Nicotinamide adenine dinucleotide phosphate - reduced | cytosol | 1.1.1.86 | ERR2221377.contigs.RAST.CDS.247 | -
2-Acetolactate pyruvate-lyase (carboxylating) | (S)-2-Acetolactate + Thiamine diphosphate ⇌ Hydroxy ethyl Thiamin diphosphate + Pyruvate | cytosol | 2.2.1.6 | ERR2221377.contigs.RAST.CDS.250 and ERR2221377.contigs.RAST.CDS.249 | -
(S)-2-Aceto-2-hydroxybutanoate pyruvate-lyase (carboxylating) | 2-Oxobutanoate + Hydroxy ethyl Thiamin diphosphate ⇌ (S)-2-Aceto-2-hydroxybutanoate + Thiamine diphosphate | cytosol | 2.2.1.6 | ERR2221377.contigs.RAST.CDS.250 and ERR2221377.contigs.RAST.CDS.249 | -
pyruvatethiamin diphosphate acetaldehydetransferase | proton + Pyruvate + Thiamine diphosphate → Carbon dioxide + Hydroxy ethyl Thiamin diphosphate | cytosol | 2.2.1.6 | ERR2221377.contigs.RAST.CDS.249 and ERR2221377.contigs.RAST.CDS.250 | -
(S)-2-Acetolactate isomerase | (S)-2-Acetolactate ⇌ 2-Oxo-3-hydroxyisovalerate | cytosol | 5.4.99.3, 1.1.1.86 | ERR2221377.contigs.RAST.CDS.247 | -
ketol-acid reductoisomerase (2,3-dihydroxy-3-methylbutanoate) | (R)-2,3-Dihydroxy-3-methylbutanoate + Nicotinamide adenine dinucleotide phosphate ⇌ 2-Oxo-3-hydroxyisovalerate + proton + Nicotinamide adenine dinucleotide phosphate - reduced | cytosol | 1.1.1.86 | ERR2221377.contigs.RAST.CDS.247 | -
Methylmalonyl Coenzyme A Decarboxylase | proton + (S)-methylmalonyl-CoA(5-) → Carbon dioxide + Propanoyl-CoA | cytosol | 4.1.1.9 | ERR2221377.contigs.RAST.CDS.956 | -

Subsystem: Valine, leucine, and isoleucine metabolism